Transport reactions in Homo sapiens (part 4 of 20)
Subsystem of blankName (QuantitativeBiology/ai-hackathon-humangem), a genome-scale metabolic model of Homo sapiens. It holds 4157 reactions and 563 genes.

461. Taurodeoxycholic acid 3-sulfate ABC bile acid transporter (MAR12291)
   ATP [cytosol] + H2O [cytosol] + Taurodeoxycholic acid 3-sulfate [cytosol] → ADP [cytosol] + H+ [cytosol] + Pi [cytosol] + Taurodeoxycholic acid 3-sulfate [extracellular]
   Genes: ABCC2 or ABCC3 or ABCG2 or ABCC4
   Evidence: PMID 19131563, 25210150

462. Taurochenodeoxycholic acid 3-sulfate ABC bile acid transporter (MAR12287)
   ATP [cytosol] + H2O [cytosol] + Taurochenodeoxycholic acid 3-sulfate [cytosol] → ADP [cytosol] + H+ [cytosol] + Pi [cytosol] + Taurochenodeoxycholic acid 3-sulfate [extracellular]
   Genes: ABCC2 or ABCC3 or ABCG2 or ABCC4
   Evidence: PMID 19131563, 25210150

463. Taurocholic acid 3-sulfate ABC bile acid transporter (MAR12284)
   ATP [cytosol] + H2O [cytosol] + Taurocholic acid 3-sulfate [cytosol] → ADP [cytosol] + H+ [cytosol] + Pi [cytosol] + Taurocholic acid 3-sulfate [extracellular]
   Genes: ABCC2 or ABCC3 or ABCG2 or ABCC4
   Evidence: PMID 19131563, 25210150

464. Lithocholic acid 3-sulfate ABC bile acid transporter (MAR12280)
   ATP [cytosol] + H2O [cytosol] + Lithocholic acid 3-sulfate [cytosol] → ADP [cytosol] + H+ [cytosol] + Pi [cytosol] + Lithocholic acid 3-sulfate [extracellular]
   Genes: ABCC2 or ABCC3 or ABCG2 or ABCC4
   Evidence: PMID 19131563, 25210150

465. Isocholic acid ABC bile acid transporter (MAR12269)
   ATP [cytosol] + H2O [cytosol] + Isochenodeoxycholic acid; 3beta,7alpha,12alpha-Trihydroxy-5beta-cholanic acid [cytosol] → ADP [cytosol] + H+ [cytosol] + Pi [cytosol] + Isochenodeoxycholic acid; 3beta,7alpha,12alpha-Trihydroxy-5beta-cholanic acid [extracellular]
   Genes: ABCC2 or ABCB11 or ABCC3 or ABCC4
   Evidence: PMID 25210150, 26579438, 23506869

466. Isocholic acid transport via sodium cotransport (MAR12271)
   2 Na+ [extracellular] + Isochenodeoxycholic acid; 3beta,7alpha,12alpha-Trihydroxy-5beta-cholanic acid [extracellular] → 2 Na+ [cytosol] + Isochenodeoxycholic acid; 3beta,7alpha,12alpha-Trihydroxy-5beta-cholanic acid [cytosol]
   Genes: SLC10A1 or SLC10A2
   Evidence: PMID 25210150, 26579438

467. Isochenodeoxycholic acid ABC bile acid transporter (MAR12266)
   ATP [cytosol] + H2O [cytosol] + Isochenodeoxycholic acid; 3beta,7alpha-Dihydroxy-5beta-cholanic acid [cytosol] → ADP [cytosol] + H+ [cytosol] + Pi [cytosol] + Isochenodeoxycholic acid; 3beta,7alpha-Dihydroxy-5beta-cholanic acid [extracellular]
   Genes: ABCC2 or ABCB11 or ABCC3 or ABCC4
   Evidence: PMID 25210150, 26579438, 23506869

468. Isochenodeoxycholic acid transport via sodium cotransport (MAR12268)
   2 Na+ [extracellular] + Isochenodeoxycholic acid; 3beta,7alpha-Dihydroxy-5beta-cholanic acid [extracellular] → 2 Na+ [cytosol] + Isochenodeoxycholic acid; 3beta,7alpha-Dihydroxy-5beta-cholanic acid [cytosol]
   Genes: SLC10A1 or SLC10A2
   Evidence: PMID 25210150, 26579438

469. hyocholic acid ABC bile acid transporter (MAR12262)
   ATP [cytosol] + H2O [cytosol] + Hyocholic acid; gamma-Muricholate [cytosol] → ADP [cytosol] + H+ [cytosol] + Pi [cytosol] + Hyocholic acid; gamma-Muricholate [extracellular]
   Genes: ABCC2 or ABCB11 or ABCC3
   Evidence: PMID 25210150, 26579438

470. hyocholic acid transport via sodium cotransport (MAR12264)
   2 Na+ [extracellular] + Hyocholic acid; gamma-Muricholate [extracellular] → 2 Na+ [cytosol] + Hyocholic acid; gamma-Muricholate [cytosol]
   Genes: SLC10A1 or SLC10A2
   Evidence: PMID 25210150, 26579438

471. Bile salt transport (hyocholic acid) (MAR12265)
   Hyocholic acid; gamma-Muricholate [cytosol] ⇌ Hyocholic acid; gamma-Muricholate [endoplasmic reticulum]
   Evidence: PMID 15975683

472. Glycoursodeoxycholic acid 3-sulfate ABC bile acid transporter (MAR12243)
   ATP [cytosol] + H2O [cytosol] + Glycoursodeoxycholic acid 3-sulfate [cytosol] → ADP [cytosol] + H+ [cytosol] + Pi [cytosol] + Glycoursodeoxycholic acid 3-sulfate [extracellular]
   Genes: ABCC2 or ABCC3 or ABCG2 or ABCC4
   Evidence: PMID 19131563, 25210150

473. Glycodeoxycholic acid 3-sulfate ABC bile acid transporter (MAR12240)
   ATP [cytosol] + H2O [cytosol] + Glycodeoxycholic acid 3-sulfate [cytosol] → ADP [cytosol] + H+ [cytosol] + Pi [cytosol] + Glycodeoxycholic acid 3-sulfate [extracellular]
   Genes: ABCC2 or ABCC3 or ABCG2 or ABCC4
   Evidence: PMID 19131563, 25210150

474. Glycochenodeoxycholic acid 3-sulfate ABC bile acid transporter (MAR12237)
   ATP [cytosol] + H2O [cytosol] + Glycochenodeoxycholic acid 3-sulfate [cytosol] → ADP [cytosol] + H+ [cytosol] + Pi [cytosol] + Glycochenodeoxycholic acid 3-sulfate [extracellular]
   Genes: ABCC2 or ABCC3 or ABCG2 or ABCC4
   Evidence: PMID 19131563, 25210150

475. Glycocholic acid 3-sulfate ABC bile acid transporter (MAR12234)
   ATP [cytosol] + H2O [cytosol] + Glycocholic acid 3-sulfate [cytosol] → ADP [cytosol] + H+ [cytosol] + Pi [cytosol] + Glycocholic acid 3-sulfate [extracellular]
   Genes: ABCC2 or ABCC3 or ABCG2 or ABCC4
   Evidence: PMID 19131563, 25210150

476. Deoxycholic acid 3-sulfate ABC bile acid transporter (MAR12195)
   ATP [cytosol] + H2O [cytosol] + Deoxycholic acid 3-sulfate [cytosol] → ADP [cytosol] + H+ [cytosol] + Pi [cytosol] + Deoxycholic acid 3-sulfate [extracellular]
   Genes: ABCC2 or ABCC3 or ABCG2 or ABCC4
   Evidence: PMID 19131563, 25210150

477. Coprostanol ABC bile acid transporter (MAR12184)
   ATP [cytosol] + H2O [cytosol] + Coprostanol [cytosol] → ADP [cytosol] + H+ [cytosol] + Pi [cytosol] + Coprostanol [extracellular]
   Genes: ABCC2 or ABCB11 or ABCC3 or ABCC4
   Evidence: PMID 25210150, 26579438, 23506869

478. Coprostanol transport via sodium cotransport (MAR12186)
   2 Na+ [extracellular] + Coprostanol [extracellular] → 2 Na+ [cytosol] + Coprostanol [cytosol]
   Genes: SLC10A1 or SLC10A2
   Evidence: PMID 25210150, 26579438

479. Transport of Bile Acid, Sulfochenodeoxycholate, Active Transport (MAR10454)
   ATP [cytosol] + H2O [cytosol] + sulfochenodeoxycholate [cytosol] → ADP [cytosol] + H+ [cytosol] + Pi [cytosol] + sulfochenodeoxycholate [extracellular]
   Genes: ABCC2 or ABCC3 or ABCG2 or ABCC4
   Evidence: PMID 19498215

480. MAR05439
   2 Na+ [extracellular] + sulfochenodeoxycholate [extracellular] → 2 Na+ [cytosol] + sulfochenodeoxycholate [cytosol]
   Genes: SLC10A1 or SLC10A2
   Evidence: PMID 11076396, 11819755, 17404808, 6384004

481. Cholic acid 3-sulfate ABC bile acid transporter (MAR12171)
   ATP [cytosol] + H2O [cytosol] + Cholic acid 3-sulfate [cytosol] → ADP [cytosol] + H+ [cytosol] + Pi [cytosol] + Cholic acid 3-sulfate [extracellular]
   Genes: ABCC2 or ABCC3 or ABCG2 or ABCC4
   Evidence: PMID 19131563, 25210150

482. 7-Dehydrocholic acid ABC bile acid transporter (MAR12164)
   ATP [cytosol] + H2O [cytosol] + 7-Dehydrocholic acid; 7-Oxodeoxycholic acid; 7oxo-3alpha,12alpha-Dihydroxy-5beta-cholan-24-oic acid [cytosol] → ADP [cytosol] + H+ [cytosol] + Pi [cytosol] + 7-Dehydrocholic acid; 7-Oxodeoxycholic acid; 7oxo-3alpha,12alpha-Dihydroxy-5beta-cholan-24-oic acid [extracellular]
   Genes: ABCC2 or ABCB11 or ABCC3 or ABCC4
   Evidence: PMID 25210150, 26579438, 23506869

483. 7-Dehydrocholic acid transport via sodium cotransport (MAR12166)
   2 Na+ [extracellular] + 7-Dehydrocholic acid; 7-Oxodeoxycholic acid; 7oxo-3alpha,12alpha-Dihydroxy-5beta-cholan-24-oic acid [extracellular] → 2 Na+ [cytosol] + 7-Dehydrocholic acid; 7-Oxodeoxycholic acid; 7oxo-3alpha,12alpha-Dihydroxy-5beta-cholan-24-oic acid [cytosol]
   Genes: SLC10A1 or SLC10A2
   Evidence: PMID 25210150, 26579438

484. 7-Dehydrochenodeoxycholic acid ABC bile acid transporter (MAR12161)
   ATP [cytosol] + H2O [cytosol] + 7-Dehydrochenodeoxycholic acid; 7oxo-3alpha-hydroxy-5beta-cholan-24-oic acid [cytosol] → ADP [cytosol] + H+ [cytosol] + Pi [cytosol] + 7-Dehydrochenodeoxycholic acid; 7oxo-3alpha-hydroxy-5beta-cholan-24-oic acid [extracellular]
   Genes: ABCC2 or ABCB11 or ABCC3 or ABCC4
   Evidence: PMID 25210150, 26579438, 23506869

485. 7-Dehydrochenodeoxycholic acid transport via sodium cotransport (MAR12163)
   2 Na+ [extracellular] + 7-Dehydrochenodeoxycholic acid; 7oxo-3alpha-hydroxy-5beta-cholan-24-oic acid [extracellular] → 2 Na+ [cytosol] + 7-Dehydrochenodeoxycholic acid; 7oxo-3alpha-hydroxy-5beta-cholan-24-oic acid [cytosol]
   Genes: SLC10A1 or SLC10A2
   Evidence: PMID 25210150, 26579438

486. 3-dehydro-lithocholic acid ABC bile acid transporter (MAR12157)
   ATP [cytosol] + H2O [cytosol] + 3-dehydro-Lithocholate [cytosol] → ADP [cytosol] + H+ [cytosol] + Pi [cytosol] + 3-dehydro-Lithocholate [extracellular]
   Genes: ABCC2 or ABCB11 or ABCC3
   Evidence: PMID 25210150, 26579438

487. 3-dehydro-lithocholic acid transport via sodium cotransport (MAR12160)
   2 Na+ [extracellular] + 3-dehydro-Lithocholate [extracellular] → 2 Na+ [cytosol] + 3-dehydro-Lithocholate [cytosol]
   Genes: SLC10A1 or SLC10A2
   Evidence: PMID 25210150, 26579438

488. 3-dehydro-deoxycholic acid ABC bile acid transporter (MAR12153)
   ATP [cytosol] + H2O [cytosol] + 3-dehydro-Deoxycholate [cytosol] → ADP [cytosol] + H+ [cytosol] + Pi [cytosol] + 3-dehydro-Deoxycholate [extracellular]
   Genes: ABCC2 or ABCB11 or ABCC3
   Evidence: PMID 25210150, 26579438

489. 3-dehydro-deoxycholic acid transport via sodium cotransport (MAR12156)
   2 Na+ [extracellular] + 3-dehydro-Deoxycholate [extracellular] → 2 Na+ [cytosol] + 3-dehydro-Deoxycholate [cytosol]
   Genes: SLC10A1 or SLC10A2
   Evidence: PMID 25210150, 26579438

490. 3-Dehydrocholic acid  ABC bile acid transporter (MAR12150)
   ATP [cytosol] + H2O [cytosol] + 3-Dehydrocholic acid; 3oxo-7alpha,12alpha-Dihydroxy-5beta-cholan-24-oic acid [cytosol] → ADP [cytosol] + H+ [cytosol] + Pi [cytosol] + 3-Dehydrocholic acid; 3oxo-7alpha,12alpha-Dihydroxy-5beta-cholan-24-oic acid [extracellular]
   Genes: ABCC2 or ABCB11 or ABCC3 or ABCC4
   Evidence: PMID 25210150, 26579438, 23506869

491. 3-Dehydrocholic acid  transport via sodium cotransport (MAR12152)
   2 Na+ [extracellular] + 3-Dehydrocholic acid; 3oxo-7alpha,12alpha-Dihydroxy-5beta-cholan-24-oic acid [extracellular] → 2 Na+ [cytosol] + 3-Dehydrocholic acid; 3oxo-7alpha,12alpha-Dihydroxy-5beta-cholan-24-oic acid [cytosol]
   Genes: SLC10A1 or SLC10A2
   Evidence: PMID 25210150, 26579438

492. 3-Dehydrochenodeoxycholic acid ABC bile acid transporter (MAR12147)
   ATP [cytosol] + H2O [cytosol] + 3-Dehydrochenodeoxychollyc acid; 7oxo-3alpha-hydroxy-5beta-cholan-24-oic acid [cytosol] → ADP [cytosol] + H+ [cytosol] + Pi [cytosol] + 3-Dehydrochenodeoxychollyc acid; 7oxo-3alpha-hydroxy-5beta-cholan-24-oic acid [extracellular]
   Genes: ABCC2 or ABCB11 or ABCC3 or ABCC4
   Evidence: PMID 25210150, 26579438, 23506869

493. 3-Dehydrochenodeoxycholic acid transport via sodium cotransport (MAR12149)
   2 Na+ [extracellular] + 3-Dehydrochenodeoxychollyc acid; 7oxo-3alpha-hydroxy-5beta-cholan-24-oic acid [extracellular] → 2 Na+ [cytosol] + 3-Dehydrochenodeoxychollyc acid; 7oxo-3alpha-hydroxy-5beta-cholan-24-oic acid [cytosol]
   Genes: SLC10A1 or SLC10A2
   Evidence: PMID 25210150, 26579438

494. MAR06055
   thyroxine [cytosol] ⇌ thyroxine [extracellular]
   Genes: SLCO4A1 or SLCO1B1 or SLCO1C1 or SLC16A2 or SLCO3A1
   Evidence: PMID 12883891, 12856180, 11023036, 1554704, 18021224, 4553030, 793184, 8725559, 8781017, 12739169

495. MAR06098
   HCO3- [cytosol] + triiodothyronine [extracellular] → HCO3- [extracellular] + triiodothyronine [cytosol]
   Genes: SLCO1A2 or SLCO4A1 or SLCO1B3 or SLCO1B1 or SLCO1C1

496. MAR06056
   triiodothyronine [cytosol] ⇌ triiodothyronine [extracellular]
   Genes: SLC16A2
   Evidence: PMID 12883891, 12856180, 11023036, 1554704, 18021224, 4553030, 793184, 8725559, 8781017, 12739169

497. MAR06797
   triiodothyronine [cytosol] ⇌ triiodothyronine [endoplasmic reticulum]

498. MAR06101
   HCO3- [cytosol] + prostaglandin E2 [extracellular] → HCO3- [extracellular] + prostaglandin E2 [cytosol]
   Genes: SLCO1A2 or SLCO4A1 or SLCO2A1 or SLCO3A1

499. MAR08935
   ATP [cytosol] + H2O [cytosol] + prostaglandin E2 [cytosol] → ADP [cytosol] + H+ [cytosol] + Pi [cytosol] + prostaglandin E2 [extracellular]
   Genes: ABCC4

500. MAR06246
   prostaglandin E2 [extracellular] → prostaglandin E2 [cytosol]
   Genes: SLC22A2 or SLC22A3 or SLCO2A1 or SLC22A1 or SLCO3A1
   Evidence: PMID 12883891, 12856180, 11023036, 1554704, 18021224, 4553030, 793184, 8725559, 8781017, 12739169

501. Transport of Prostaglandin E2, Endoplasmatic Reticulum (MAR11366), EC 6.2.1.2
   prostaglandin E2 [endoplasmic reticulum] ⇌ prostaglandin E2 [cytosol]

502. Transport of Prostaglandin E2, Mitochondrial (MAR11367)
   prostaglandin E2 [mitochondria] ⇌ prostaglandin E2 [cytosol]

503. MAR06532
   2 chloride [extracellular] + HCO3- [cytosol] → 2 chloride [cytosol] + HCO3- [extracellular]
   Genes: SLC4A8 or SLC4A10 or SLC26A6

504. MAR06534
   chloride [extracellular] + 2 HCO3- [cytosol] → chloride [cytosol] + 2 HCO3- [extracellular]
   Genes: SLC26A8 or SLC26A7 or SLC26A2 or SLC26A9

505. MAR07651
   estradiol-17beta 3-glucuronide [extracellular] + HCO3- [cytosol] → estradiol-17beta 3-glucuronide [cytosol] + HCO3- [extracellular]
   Genes: SLCO1A2 or SLCO4A1 or SLCO1B3 or SLCO1B1 or SLCO1C1

506. MAR07650
   ATP [cytosol] + estradiol-17beta 3-glucuronide [cytosol] + H2O [cytosol] → ADP [cytosol] + estradiol-17beta 3-glucuronide [extracellular] + H+ [cytosol] + Pi [cytosol]
   Genes: ABCC4

507. 17Beta-Estradiol 3-Glucosiduronic Acid Transport by ABCa8 (MAR09879)
   ATP [cytosol] + estradiol-17beta 3-glucuronide [extracellular] + H2O [cytosol] → ADP [cytosol] + estradiol-17beta 3-glucuronide [cytosol] + H+ [cytosol] + Pi [cytosol]
   Genes: ABCA8

508. MAR07649
   estradiol-17beta 3-glucuronide [cytosol] ⇌ estradiol-17beta 3-glucuronide [endoplasmic reticulum]
   Genes: SLCO1A2 or SLCO4A1 or SLCO1B3 or SLCO1B1 or SLCO1C1

509. MAR07902
   2 HCO3- [cytosol] + oxalate [extracellular] → 2 HCO3- [extracellular] + oxalate [cytosol]
   Genes: SLC26A3 or SLC26A1 or SLC26A2

510. MAR06531
   2 chloride [extracellular] + oxalate [cytosol] → 2 chloride [cytosol] + oxalate [extracellular]
   Genes: SLC26A6

511. MAR08736
   oxalate [cytosol] + 2 sulfate [extracellular] → oxalate [extracellular] + 2 sulfate [cytosol]
   Genes: SLC26A6

512. MAR06530
   chloride [extracellular] + 2 sulfate [cytosol] → chloride [cytosol] + 2 sulfate [extracellular]
   Genes: SLC26A6

513. MAR07699
   2 Na+ [extracellular] + sulfate [extracellular] → 2 Na+ [cytosol] + sulfate [cytosol]
   Genes: SLC13A1 or SLC13A4

514. MAR04863
   succinate [cytosol] + sulfate [mitochondria] ⇌ succinate [mitochondria] + sulfate [cytosol]
   Genes: SLC25A10
   Evidence: PMID 14598172, 10585886, 4424886, 4441366, 5099217, 8329439

515. MAR04864
   succinate [cytosol] + sulfite [mitochondria] ⇌ succinate [mitochondria] + sulfite [cytosol]
   Genes: SLC25A10
   Evidence: PMID 14598172, 10585886, 4424886, 4441366, 5099217, 8329439

516. MAR03951
   Na+ [cytosol] + sulfite [cytosol] ⇌ Na+ [extracellular] + sulfite [extracellular]

517. Transport of Methylmalonate, Antiport with Sulphite (MAR10363)
   methylmalonate [cytosol] + sulfite [extracellular] ⇌ sulfite [cytosol] + methylmalonate [extracellular]
   Evidence: PMID 18213522

518. Transport of Methylmalonate, Antiport with Sulphate (MAR10364)
   methylmalonate [cytosol] + sulfate [extracellular] ⇌ sulfate [cytosol] + methylmalonate [extracellular]
   Evidence: PMID 18213522

519. Transport of Methylmalonate, Antiport with Thio-Sulphate (MAR10365)
   methylmalonate [cytosol] + thiosulfate [extracellular] ⇌ thiosulfate [cytosol] + methylmalonate [extracellular]
   Evidence: PMID 18213522

520. Transport of Methylmalonate, Antiport with Phsophate (MAR10366)
   methylmalonate [cytosol] + Pi [extracellular] ⇌ Pi [cytosol] + methylmalonate [extracellular]
   Evidence: PMID 18213522

521. MAR06522
   malate [cytosol] + thiosulfate [mitochondria] ⇌ malate [mitochondria] + thiosulfate [cytosol]
   Genes: SLC25A10

522. MAR03949
   malate [mitochondria] + OAA [cytosol] → malate [cytosol] + OAA [mitochondria]

523. MAR04865
   malate [cytosol] + Pi [mitochondria] → malate [mitochondria] + Pi [cytosol]
   Genes: SLC25A10
   Evidence: PMID 14598172, 10585886, 4424886, 4441366, 5099217, 8329439

524. MAR04867
   malate [cytosol] + sulfate [mitochondria] ⇌ malate [mitochondria] + sulfate [cytosol]
   Genes: SLC25A10
   Evidence: PMID 14598172, 10585886, 4424886, 4441366, 5099217, 8329439

525. MAR04868
   malate [cytosol] + sulfite [mitochondria] ⇌ malate [mitochondria] + sulfite [cytosol]
   Genes: SLC25A10
   Evidence: PMID 14598172, 10585886, 4424886, 4441366, 5099217, 8329439

526. sulfite:ferricytochrome-c oxidoreductase (MAR04184), EC 1.8.2.1
   2 ferricytochrome C [mitochondria] + H2O [cytosol] + sulfite [cytosol] → 2 ferrocytochrome C [mitochondria] + 2 H+ [cytosol] + sulfate [cytosol]
   Genes: SUOX
   Evidence: PMID 17459792

527. MAR04871
   malonate [cytosol] + sulfate [mitochondria] ⇌ malonate [mitochondria] + sulfate [cytosol]
   Genes: SLC25A10
   Evidence: PMID 14598172, 10585886, 4424886, 4441366, 5099217, 8329439

528. MAR04872
   malonate [cytosol] + sulfite [mitochondria] ⇌ malonate [mitochondria] + sulfite [cytosol]
   Genes: SLC25A10
   Evidence: PMID 14598172, 10585886, 4424886, 4441366, 5099217, 8329439

529. MAR07770
   sulfate [cytosol] ⇌ sulfate [lysosome]

530. MAR09626
   sulfate [endoplasmic reticulum] ⇌ sulfate [cytosol]

531. Active Transport (MAR02304), EC 4.1.3.6
   ATP [cytosol] + H2O [cytosol] + sulfate [cytosol] → ADP [cytosol] + H+ [cytosol] + Pi [cytosol] + sulfate [extracellular]
   Evidence: PMID 15297262

532. MAR07700
   3 Na+ [extracellular] + sulfate [extracellular] → 3 Na+ [cytosol] + sulfate [cytosol]
   Genes: SLC13A1

533. Transport of 5-Hydroxyindoleacetate (MAR09059)
   sulfate [cytosol] + 5-hydroxyindoleacetate [extracellular] ⇌ 5-hydroxyindoleacetate [cytosol] + sulfate [extracellular]
   Genes: SLC4A1

534. MAR09590
   2 H+ [extracellular] + sulfate [extracellular] → 2 H+ [cytosol] + sulfate [cytosol]
   Genes: SLC26A1 or SLC26A2

535. Transport of Quinolinic Acid (MAR09819)
   sulfate [cytosol] + quinolinate [extracellular] ⇌ quinolinate [cytosol] + sulfate [extracellular]
   Genes: SLC22A6

536. Folate Transport by Oats (MAR09884)
   folate [extracellular] + sulfate [cytosol] ⇌ folate [cytosol] + sulfate [extracellular]
   Genes: SLC22A7 or SLC22A8 or SLC22A11

537. Transport Reaction for Malate (MAR08980)
   malate [peroxisome] ⇌ malate [cytosol]
   Evidence: PMID 17173541

538. Transport of L-Malate (MAR09030)
   malate [extracellular] ⇌ malate [cytosol]

539. MAR06331
   oxalate [cytosol] + Pi [mitochondria] → oxalate [mitochondria] + Pi [cytosol]
   Genes: SLC25A10
   Evidence: PMID 14598172, 10585886, 4424886, 4441366, 5099217, 8329439

540. MAR08076
   2 HCO3- [cytosol] + Na+ [cytosol] → 2 HCO3- [extracellular] + Na+ [extracellular]
   Genes: SLC4A7 or SLC4A4 or SLC4A9 or SLC4A5

541. MAR08077
   3 HCO3- [cytosol] + Na+ [cytosol] → 3 HCO3- [extracellular] + Na+ [extracellular]
   Genes: SLC4A7 or SLC4A4 or SLC4A9 or SLC4A5

542. MAR08551
   HCO3- [cytosol] + leukotriene C4 [extracellular] → HCO3- [extracellular] + leukotriene C4 [cytosol]
   Genes: SLCO1B3 or SLCO1B1

543. MAR01082
   leukotriene C4 [cytosol] → leukotriene C4 [extracellular]
   Genes: ABCC1
   Evidence: PMID 2753893, 10064732

544. Leukotriene Transport by ABCa8 (MAR09893)
   ATP [cytosol] + H2O [cytosol] + leukotriene C4 [extracellular] → ADP [cytosol] + H+ [cytosol] + leukotriene C4 [cytosol] + Pi [cytosol]
   Genes: ABCA8

545. MAR08635
   bilirubin [extracellular] + HCO3- [cytosol] → bilirubin [cytosol] + HCO3- [extracellular]
   Genes: SLCO1B1

546. MAR08879
   glycocholate [extracellular] + HCO3- [cytosol] → glycocholate [cytosol] + HCO3- [extracellular]
   Genes: SLCO1A2 or SLCO1B3 or SLCO1B1

547. MAR01852
   glycocholate [cytosol] + lepidimoide [cytosol] ⇌ glycocholate [extracellular] + lepidimoide [extracellular]
   Genes: SLC10A1
   Evidence: PMID 15975683

548. Bile Acid Intracellular Transport (MAR01354), EC 2.4.1.88
   glycocholate [extracellular] ⇌ glycocholate [cytosol]

549. Bile Acid Intracellular Transport (MAR01368)
   glycocholate [peroxisome] ⇌ glycocholate [cytosol]

550. MAR01859
   glycochenodeoxycholate [cytosol] + lepidimoide [cytosol] ⇌ glycochenodeoxycholate [extracellular] + lepidimoide [extracellular]

551. Bile Acid Intracellular Transport (MAR00219), EC 1.14.19.1
   glycochenodeoxycholate [extracellular] ⇌ glycochenodeoxycholate [cytosol]

552. Bile Acid Intracellular Transport (MAR00220), EC 1.14.19.1
   glycochenodeoxycholate [peroxisome] ⇌ glycochenodeoxycholate [cytosol]

553. MAR08932
   HCO3- [cytosol] + prostaglandin D2 [extracellular] → HCO3- [extracellular] + prostaglandin D2 [cytosol]
   Genes: SLCO2A1

554. MAR01331
   prostaglandin D2 [cytosol] ⇌ prostaglandin D2 [endoplasmic reticulum]

555. MAR08933
   HCO3- [cytosol] + prostaglandin E1 [extracellular] → HCO3- [extracellular] + prostaglandin E1 [cytosol]
   Genes: SLCO2A1

556. MAR08934
   ATP [cytosol] + H2O [cytosol] + prostaglandin E1 [cytosol] → ADP [cytosol] + H+ [cytosol] + Pi [cytosol] + prostaglandin E1 [extracellular]
   Genes: ABCC4

557. MAR06268
   prostaglandin E1 [extracellular] → prostaglandin E1 [cytosol]
   Genes: SLCO2A1 or SLCO3A1
   Evidence: PMID 12883891, 12856180, 11023036, 1554704, 18021224, 4553030, 793184, 8725559, 8781017, 12739169

558. MAR08936
   HCO3- [cytosol] + prostaglandin H2 [extracellular] → HCO3- [extracellular] + prostaglandin H2 [cytosol]
   Genes: SLCO2A1

559. MAR06273
   prostaglandin H2 [cytosol] ⇌ prostaglandin H2 [extracellular]
   Genes: SLC22A10
   Evidence: PMID 12883891, 12856180, 11023036, 1554704, 18021224, 4553030, 793184, 8725559, 8781017, 12739169

560. MAR01311
   prostaglandin H2 [cytosol] ⇌ prostaglandin H2 [endoplasmic reticulum]

561. MAR08937
   HCO3- [cytosol] + prostaglandin I2 [extracellular] → HCO3- [extracellular] + prostaglandin I2 [cytosol]

562. MAR06274
   prostaglandin I2 [cytosol] ⇌ prostaglandin I2 [extracellular]
   Genes: SLC22A10
   Evidence: PMID 12883891, 12856180, 11023036, 1554704, 18021224, 4553030, 793184, 8725559, 8781017, 12739169

563. MAR01309
   prostaglandin I2 [cytosol] ⇌ prostaglandin I2 [endoplasmic reticulum]

564. Formation of Prostaglandin I2 (MAR10395)
   prostaglandin I2 ⇌ 15-Keto-Prostaglandin F2A  (cytosol)
   Evidence: PMID 21962087

565. Transport of 15-Keto-Prostaglandin F2A, Lactate Antiport (MAR09964), EC 3.1.1.4
   L-lactate [extracellular] + 15-Keto-Prostaglandin F2A [cytosol] ⇌ L-lactate [cytosol] + 15-Keto-Prostaglandin F2A [extracellular]
   Evidence: PMID 11997326

566. MAR05998
   H+ [extracellular] + L-lactate [extracellular] ⇌ H+ [cytosol] + L-lactate [cytosol]
   Genes: SLC16A8 or SLC16A6 or SLC16A7 or SLC16A3 or SLC16A1 or SLC16A4 or SLC16A5
   Evidence: PMID 12739169, 18305372, 11101640, 23935841, 31719150

567. MAR06018
   L-lactate [cytosol] + pyruvate [extracellular] ⇌ L-lactate [extracellular] + pyruvate [cytosol]
   Genes: SLC16A8 or SLC16A6 or SLC16A7 or SLC16A3 or SLC16A1 or SLC16A4 or SLC16A5
   Evidence: PMID 12739169

568. MAR06033
   acetate [extracellular] + L-lactate [cytosol] ⇌ acetate [cytosol] + L-lactate [extracellular]
   Genes: SLC16A8 or SLC16A6 or SLC16A7 or SLC16A3 or SLC16A1 or SLC16A4 or SLC16A5
   Evidence: PMID 12739169

569. MAR06015
   acetate [cytosol] + pyruvate [extracellular] ⇌ acetate [extracellular] + pyruvate [cytosol]
   Genes: SLC16A8 or SLC16A6 or SLC16A7 or SLC16A3 or SLC16A1 or SLC16A4 or SLC16A5
   Evidence: PMID 12739169

570. MAR04935
   acetate [extracellular] + H+ [extracellular] → acetate [cytosol] + H+ [cytosol]
   Genes: SLC16A8 or SLC16A6 or SLC16A7 or SLC16A3 or SLC16A1 or SLC16A4 or SLC16A5
   Evidence: PMID 12107270, 12739169, 12829793, 17173541, 17245649, 18305372, 18375207, 8476015, 8557697, 9651205, 9786900

571. MAR06031
   acetate [cytosol] + formate [extracellular] ⇌ acetate [extracellular] + formate [cytosol]
   Genes: SLC16A8 or SLC16A6 or SLC16A7 or SLC16A3 or SLC16A1 or SLC16A4 or SLC16A5
   Evidence: PMID 12739169

572. MAR06032
   acetate [cytosol] + propanoate [extracellular] ⇌ acetate [extracellular] + propanoate [cytosol]
   Genes: SLC16A8 or SLC16A6 or SLC16A7 or SLC16A3 or SLC16A1 or SLC16A4 or SLC16A5
   Evidence: PMID 12739169

573. MAR06034
   acetate [cytosol] + butyrate [extracellular] ⇌ acetate [extracellular] + butyrate [cytosol]
   Genes: SLC16A8 or SLC16A6 or SLC16A7 or SLC16A3 or SLC16A1 or SLC16A4 or SLC16A5
   Evidence: PMID 12739169

574. MAR06035
   acetate [cytosol] + retinoate [extracellular] ⇌ acetate [extracellular] + retinoate [cytosol]
   Genes: SLC16A8 or SLC16A6 or SLC16A7 or SLC16A3 or SLC16A1 or SLC16A4 or SLC16A5
   Evidence: PMID 12739169

575. MAR06020
   pyruvate [cytosol] + retinoate [extracellular] ⇌ pyruvate [extracellular] + retinoate [cytosol]
   Genes: SLC16A8 or SLC16A6 or SLC16A7 or SLC16A3 or SLC16A1 or SLC16A4 or SLC16A5
   Evidence: PMID 12739169

576. MAR04928
   H+ [extracellular] + pyruvate [extracellular] → H+ [cytosol] + pyruvate [cytosol]
   Genes: SLC16A8 or SLC16A6 or SLC16A7 or SLC16A3 or SLC16A1 or SLC16A4 or SLC16A5
   Evidence: PMID 12739169, 18305372

577. MAR06016
   formate [cytosol] + pyruvate [extracellular] ⇌ formate [extracellular] + pyruvate [cytosol]
   Genes: SLC16A8 or SLC16A6 or SLC16A7 or SLC16A3 or SLC16A1 or SLC16A4 or SLC16A5
   Evidence: PMID 12739169

578. MAR06037
   formate [cytosol] + propanoate [extracellular] ⇌ formate [extracellular] + propanoate [cytosol]
   Genes: SLC16A8 or SLC16A6 or SLC16A7 or SLC16A3 or SLC16A1 or SLC16A4 or SLC16A5
   Evidence: PMID 12739169

579. MAR06038
   formate [extracellular] + L-lactate [cytosol] ⇌ formate [cytosol] + L-lactate [extracellular]
   Genes: SLC16A8 or SLC16A6 or SLC16A7 or SLC16A3 or SLC16A1 or SLC16A4 or SLC16A5
   Evidence: PMID 12739169

580. MAR06039
   butyrate [cytosol] + formate [extracellular] ⇌ butyrate [extracellular] + formate [cytosol]
   Genes: SLC16A8 or SLC16A6 or SLC16A7 or SLC16A3 or SLC16A1 or SLC16A4 or SLC16A5
   Evidence: PMID 12739169

581. MAR06043
   butyrate [cytosol] + propanoate [extracellular] ⇌ butyrate [extracellular] + propanoate [cytosol]
   Genes: SLC16A8 or SLC16A6 or SLC16A7 or SLC16A3 or SLC16A1 or SLC16A4 or SLC16A5
   Evidence: PMID 12739169

582. MAR06048
   butyrate [extracellular] + L-lactate [cytosol] ⇌ butyrate [cytosol] + L-lactate [extracellular]
   Genes: SLC16A8 or SLC16A6 or SLC16A7 or SLC16A3 or SLC16A1 or SLC16A4 or SLC16A5
   Evidence: PMID 12739169

583. MAR06051
   butyrate [cytosol] + retinoate [extracellular] ⇌ butyrate [extracellular] + retinoate [cytosol]
   Genes: SLC16A8 or SLC16A6 or SLC16A7 or SLC16A3 or SLC16A1 or SLC16A4 or SLC16A5
   Evidence: PMID 12739169

584. Butyrate Transport by Smct1 (MAR09874)
   butyrate [extracellular] + Na+ [extracellular] ⇌ butyrate [cytosol] + Na+ [cytosol]
   Genes: SLC5A8

585. Butyrate Mitochondrial Transport via Proton Symport, Reversible (MAR00097)
   butyrate [cytosol] + H+ [cytosol] ⇌ H+ [mitochondria] + butyrate [mitochondria]
   Genes: SLC16A1

586. Butyrate Transport via Proton Symport, Reversible (MAR11396)
   butyrate [extracellular] + H+ [extracellular] ⇌ butyrate [cytosol] + H+ [cytosol]
   Genes: SLC16A1
   Evidence: PMID 10510291, 11827462, 12739169, 7835905, 8476015, 9508842, 9649795, 9824713

587. MAR06040
   formate [cytosol] + retinoate [extracellular] ⇌ formate [extracellular] + retinoate [cytosol]
   Genes: SLC16A8 or SLC16A6 or SLC16A7 or SLC16A3 or SLC16A1 or SLC16A4 or SLC16A5
   Evidence: PMID 12739169

588. MAR06044
   propanoate [cytosol] + retinoate [extracellular] ⇌ propanoate [extracellular] + retinoate [cytosol]
   Genes: SLC16A8 or SLC16A6 or SLC16A7 or SLC16A3 or SLC16A1 or SLC16A4 or SLC16A5
   Evidence: PMID 12739169

589. MAR06017
   propanoate [cytosol] + pyruvate [extracellular] ⇌ propanoate [extracellular] + pyruvate [cytosol]
   Genes: SLC16A8 or SLC16A6 or SLC16A7 or SLC16A3 or SLC16A1 or SLC16A4 or SLC16A5
   Evidence: PMID 12739169

590. MAR06042
   L-lactate [cytosol] + propanoate [extracellular] ⇌ L-lactate [extracellular] + propanoate [cytosol]
   Genes: SLC16A8 or SLC16A6 or SLC16A7 or SLC16A3 or SLC16A1 or SLC16A4 or SLC16A5
   Evidence: PMID 12739169

591. MAR06049
   L-lactate [cytosol] + retinoate [extracellular] ⇌ L-lactate [extracellular] + retinoate [cytosol]
   Genes: SLC16A8 or SLC16A6 or SLC16A7 or SLC16A3 or SLC16A1 or SLC16A4 or SLC16A5
   Evidence: PMID 12739169

592. MAR08515
   L-lactate [extracellular] + Na+ [extracellular] → L-lactate [cytosol] + Na+ [cytosol]
   Genes: SLC5A8

593. MAR09622
   L-lactate [cytosol] + urate [extracellular] → L-lactate [extracellular] + urate [cytosol]
   Genes: SLC22A12

594. Transport of Prostaglandin A2, Lactate Antiport (MAR10022)
   L-lactate [extracellular] + prostaglandin A2 [cytosol] ⇌ L-lactate [cytosol] + prostaglandin A2 [extracellular]
   Evidence: PMID 11997326

595. MAR05411
   H+ [cytosol] + L-lactate [cytosol] ⇌ H+ [mitochondria] + L-lactate [mitochondria]
   Genes: SLC16A1
   Evidence: PMID 12811560, 18305372

596. MAR03007
   H+ [cytosol] + L-lactate [cytosol] ⇌ H+ [peroxisome] + L-lactate [peroxisome]
   Genes: SLC16A1
   Evidence: PMID 12739169, 18305372

597. Lactate Transport (MAR08977)
   L-lactate [peroxisome] → L-lactate [cytosol]
   Evidence: PMID 17173541

598. Transport of L-Lactate via Diffusion, Mitochondrial (MAR01485), EC 2.3.1.21
   L-lactate [cytosol] → L-lactate [mitochondria]
   Genes: AQP9
   Evidence: PMID 12096044, 16126913, 9733774

599. Transport of Prostaglandin J2, Lactate Antiport (MAR10134)
   L-lactate [extracellular] + prostaglandin J2 [cytosol] ⇌ L-lactate [cytosol] + prostaglandin J2 [extracellular]
   Evidence: PMID 11997326

600. Transport of Prostaglandin E3, Lactate Antiport (MAR10138)
   L-lactate [extracellular] + prostaglandin E3 [cytosol] ⇌ L-lactate [cytosol] + prostaglandin E3 [extracellular]
   Evidence: PMID 11997326

601. Transport of 6-Oxo-Prostaglandin F1Alpha, Lactate Antiport (MAR10152)
   6-oxo-prostaglandin F1alpha [cytosol] + L-lactate [extracellular] ⇌ L-lactate [cytosol] + 6-oxo-prostaglandin F1alpha [extracellular]
   Evidence: PMID 11997326

602. Transport of 15-Deoxy-Pgd2, Antiport with Lactate (MAR10168)
   15-deoxy-PGD2 [cytosol] + L-lactate [extracellular] ⇌ L-lactate [cytosol] + 15-deoxy-PGD2 [extracellular]
   Evidence: PMID 11997326

603. MAR06269
   prostaglandin E3 [cytosol] ⇌ prostaglandin E3 [extracellular]
   Evidence: PMID 12883891, 12856180, 11023036, 1554704, 18021224, 4553030, 793184, 8725559, 8781017, 12739169

604. Transport of Prostaglandin J2, Diffusion (MAR10135)
   prostaglandin J2 [cytosol] ⇌ prostaglandin J2 [extracellular]

605. MAR06260
   prostaglandin A2 [cytosol] ⇌ prostaglandin A2 [extracellular]
   Evidence: PMID 12883891, 12856180, 11023036, 1554704, 18021224, 4553030, 793184, 8725559, 8781017, 12739169

606. MAR05446
   ATP [cytosol] + H2O [cytosol] + urate [cytosol] → ADP [cytosol] + H+ [cytosol] + Pi [cytosol] + urate [extracellular]
   Genes: ABCC4
   Evidence: PMID 16586096

607. MAR09198
   urate [extracellular] → urate [cytosol]
   Genes: SLC2A9

608. MAR08721
   retinoate [cytosol] ⇌ retinoate [extracellular]

609. MAR08722
   retinoate [cytosol] → retinoate [endoplasmic reticulum]

610. Retinoate Transport, Nuclear (MAR01686), EC 1.5.1.12
   retinoate [cytosol] ⇌ retinoate [nucleus]
   Evidence: PMID 1503811

611. Propionate Transport, Diffusion (MAR01641)
   propanoate [cytosol] → propanoate [mitochondria]
   Evidence: PMID 8135845

612. Propionate Transport by Smct1 (MAR09900)
   Na+ [extracellular] + propanoate [extracellular] ⇌ Na+ [cytosol] + propanoate [cytosol]
   Genes: SLC5A8

613. Propionate Transport, Diffusion (MAR01640)
   propanoate [extracellular] → propanoate [cytosol]
   Evidence: PMID 8135845

614. MAR04926
   H+ [cytosol] + pyruvate [cytosol] → H+ [mitochondria] + pyruvate [mitochondria]
   Genes: (MPC1 and MPC2) or (MPC1L and MPC2)
   Evidence: PMID 22628558, 27317664

615. MAR05426
   acetoacetate [cytosol] + pyruvate [mitochondria] ⇌ acetoacetate [mitochondria] + pyruvate [cytosol]

616. MAR04930
   H+ [cytosol] + pyruvate [cytosol] ⇌ H+ [peroxisome] + pyruvate [peroxisome]
   Genes: SLC16A8 or SLC16A6 or SLC16A7 or SLC16A3 or SLC16A1 or SLC16A4 or SLC16A5
   Evidence: PMID 12739169, 18305372

617. Pyruvate Transport by Smct1 (MAR09902)
   Na+ [extracellular] + pyruvate [extracellular] ⇌ Na+ [cytosol] + pyruvate [cytosol]
   Genes: SLC5A8

618. MAR06529
   chloride [extracellular] + 2 formate [cytosol] → chloride [cytosol] + 2 formate [extracellular]
   Genes: SLC26A4

619. MAR08670
   2 chloride [extracellular] + formate [cytosol] → 2 chloride [cytosol] + formate [extracellular]
   Genes: SLC26A6

620. MAR04944
   formate [cytosol] ⇌ formate [mitochondria]
   Genes: SLC19A1
   Evidence: PMID 11300510, 16171773, 18288723, 3768436, 911815

621. MAR08871
   formate [cytosol] ⇌ formate [nucleus]

622. MAR04942
   formate [cytosol] ⇌ formate [endoplasmic reticulum]
   Genes: SLC19A1
   Evidence: PMID 11300510, 16171773, 18288723, 3768436, 911815

623. MAR05292
   acetate [cytosol] ⇌ acetate [mitochondria]
   Genes: SLC16A12 or SLC16A9 or SLC16A13
   Evidence: PMID 11004451, 911815

624. Acetate Mitochondrial Transport via Proton Symport (MAR00061), EC 2.1.1.4
   acetate [cytosol] + H+ [cytosol] ⇌ acetate [mitochondria] + H+ [mitochondria]
   Evidence: PMID 10198029, 15755952

625. MAR09679
   acetate [peroxisome] ⇌ acetate [cytosol]

626. MAR08496
   acetate [cytosol] ⇌ acetate [Golgi apparatus]
   Genes: SLC16A12 or SLC16A9 or SLC16A13

627. Free Diffusion (MAR02225)
   HCO3- [cytosol] ⇌ HCO3- [mitochondria]
   Evidence: PMID 911815

628. Transport by OATP1B Carriers into Extracellular Space (MAR11797)
   coproporphyrin I [extracellular] + HCO3- [cytosol] → coproporphyrin I [cytosol] + HCO3- [extracellular]
   Genes: SLCO1B3 or SLCO1B1
   Evidence: PMID 26383540

629. MAR09649
   coproporphyrin I [cytosol] ⇌ coproporphyrin I [extracellular]

630. Transport by Atb Binding Cassette Transporter ABCc2 into Extracellular Space (MAR11776), EC 3.6.3.44
   ATP [cytosol] + coproporphyrin I [cytosol] + H2O [cytosol] → ADP [cytosol] + coproporphyrin I [extracellular] + H+ [cytosol] + Pi [cytosol]
   Genes: ABCC2
   Evidence: PMID 19656454

631. Transport by OATP1B Carriers into Extracellular Space (MAR11798), EC 3.6.3.44
   coproporphyrin III [extracellular] + HCO3- [cytosol] → coproporphyrin III [cytosol] + HCO3- [extracellular]
   Genes: SLCO1B3 or SLCO1B1 or SLCO2B1
   Evidence: PMID 26383540

632. MAR09650
   coproporphyrin III [cytosol] ⇌ coproporphyrin III [extracellular]

633. Transport by Atb Binding Cassette Transporter ABCc2 into Extracellular Space (MAR11799)
   ATP [cytosol] + coproporphyrin III [cytosol] + H2O [cytosol] → ADP [cytosol] + coproporphyrin III [extracellular] + H+ [cytosol] + Pi [cytosol]
   Genes: ABCC2 or ABCB6
   Evidence: PMID 19656454, 25573285

634. MAR07903
   malonate [cytosol] ⇌ malonate [extracellular]

635. MAR04862
   Pi [mitochondria] + succinate [cytosol] → Pi [cytosol] + succinate [mitochondria]
   Genes: SLC25A10
   Evidence: PMID 14598172, 10585886, 4424886, 4441366, 5099217, 8329439

636. MAR06987
   succinate [cytosol] ⇌ succinate [peroxisome]

637. Indoxyl Sulfate Transport into the Kidney via Oat1 (Slc22A6) (MAR10464)
   AKG [cytosol] + Indoxyl Sulfate [extracellular] → AKG [extracellular] + Indoxyl Sulfate [cytosol]
   Genes: SLC22A6
   Evidence: PMID 21476605, 21343587, 21303967

638. Transport of 2-Hydroxy-Glutarate, Extracellular, Antiport (MAR11731)
   AKG [extracellular] + 2-Hydroxy-Glutarate [cytosol] ⇌ AKG [cytosol] + 2-Hydroxy-Glutarate [extracellular]
   Genes: SLC22A8

639. Transport of Glutarate, Extracellular, Antiport (MAR11734)
   AKG [extracellular] + Glutarate [cytosol] ⇌ AKG [cytosol] + Glutarate [extracellular]
   Genes: SLC22A8

640. Transport by Oat1/Oat3 into Extracellular Space (MAR11811)
   AKG [cytosol] + 5-hydroxytryptophol [extracellular] ⇌ 5-hydroxytryptophol [cytosol] + AKG [extracellular]
   Genes: SLC22A8 or SLC22A6
   Evidence: PMID 14737013

641. MAR04738
   2-aminoadipate 6-semialdehyde [cytosol] + L-2-aminoadipate [mitochondria] ⇌ 2-aminoadipate 6-semialdehyde [mitochondria] + L-2-aminoadipate [cytosol]

642. Transport of L-2-Aminoadipate (MAR09832)
   L-2-aminoadipate [extracellular] ⇌ L-2-aminoadipate [cytosol]

643. MAR04977
   acetoacetate [cytosol] + H+ [cytosol] → acetoacetate [mitochondria] + H+ [mitochondria]
   Genes: SLC16A1
   Evidence: PMID 12739169, 18305372

644. Acetoacetate Intracellular Transport Unknown Mechanism (MAR00056), EC 2.3.1.16
   acetoacetate [cytosol] ⇌ acetoacetate [peroxisome]